Reactions with no subsystem in Helicobacter pylori NQ4228
Subsystem of AGORA2 Helicobacter pylori NQ4228, a genome-scale metabolic model of Helicobacter pylori NQ4228, version 2.01. It holds 1 reaction.

- 0.0030965 10-Formyltetrahydrofolate + 0.0030965 2-Demethylmenaquinone 8 + 0.0030965 5-Methyltetrahydrofolate + 0.0030965 acyl carrier protein + 0.025011 Peptidoglycan polymer (n subunits) + 0.0030965 Adenosylcobalamin + 0.42793 L-alanine + 0.0030965 S-Adenosyl-L-methionine + 0.2467 L-arginine + 0.20083 L-asparagine + 0.20083 L-aspartate + 40.1102 ATP + 0.0030965 calcium(2+) + 0.0030965 Chloride + 0.010648 cardiolipin (tetraoctadecanoyl, n-C18:0) + 0.010648 cardiolipin (14-methyl-hexadecanoyl, anteiso-C17) + 0.010648 cardiolipin (15-methyl-hexadecanoyl, iso-C17) + 0.0030965 CoA + 0.0030965 Co2+ + 0.025011 core oligosaccharide lipid A + 0.084104 CTP + 0.0030965 Cu2+ + 0.076147 L-cysteine + 0.019547 dATP + 0.012497 dCTP + 0.012497 dGTP + DNA replication + 0.02504 dTDP-L-rhamnose + 0.019547 dTTP + 0.0030965 FAD + 0.0030965 Fe2+ + 0.0030965 Fe3+ + 0.21909 L-glutamine + 0.21909 L-glutamate + 0.50987 Glycine + 0.0030965 Reduced glutathione + 0.13541 GTP + 35.5403 H2O + 0.079264 L-histidine + 0.2418 L-isoleucine + 0.0030965 potassium + 0.02504 KDO(2)-lipid IV(A) with laurate + 0.37539 L-leucine + 0.28544 L-lysine + 0.1278 L-methionine + 0.0030965 magnesium + 0.0030965 Mn2+ + 0.0030965 Menaquinone 8 + 0.0030965 NAD+ + 0.0030965 NADP+ + 0.010648 phosphatidylethanolamine (dioctadecanoyl, n-C18:0) + 0.010648 Phosphatidylethanolamine (14-methyl-hexadecanoyl, anteiso-C17) + 0.010648 Phosphatidylethanolamine (15-methyl-hexadecanoyl, iso-C17) + 0.010648 Phosphatidylglycerol (dioctadecanoyl, n-C18:0) + 0.010648 Phosphatidylglycerol (14-methyl-hexadecanoyl, anteiso-C17) + 0.010648 Phosphatidylglycerol (15-methyl-hexadecanoyl, iso-C17) + 0.15452 L-phenylalanine + 0.0030965 Protoheme + 0.18435 L-proline + Protein biosynthesis + 0.0030965 Putrescine + 0.0030965 Pyridoxal 5-phosphate + 0.0030965 Ubiquinone-8 + 0.0030965 Riboflavin + RNA transcription + 0.17946 L-serine + 0.0030965 Siroheme + 0.0030965 sulfate + 0.0030965 Spermidine + 0.0030965 5,6,7,8-Tetrahydrofolate + 0.0030965 Thiamine diphosphate + 0.21107 L-threonine + 0.047202 L-tryptophan + 0.12068 L-tyrosine + 0.025011 Undecaprenyl diphosphate + 0.090832 UTP + 0.35223 L-valine + 0.0030965 Zinc -> 0.025011 Peptidoglycan polymer (n-1 subunits) + 40 ADP + 0.0030965 apoprotein + Produced biomass + 0.0030965 Cobinamide + 0.0030965 5,6-Dimethylbenzimidazole + 40 H+ + 39.9969 phosphate + 0.48461 Diphosphate in the cytoplasm. bio1, no gene assigned.